A KEGG organism pathway
Organism: Rhodothermus marinus SG0.5JP17-172 (Prokaryotes > Bacteria > Rhodothermota > Rhodothermus)
Derived from the reference map by orthology, which does not show that the pathway is active here.

[Reactions]
  Propenoyl-CoA <=> 3-Hydroxypropionyl-CoA. 3-Hydroxypropionyl-CoA <=> Propenoyl-CoA + H2O (R03045, EC 4.2.1.17). Catalysed by 3-hydroxyacyl-CoA dehydrogenase / enoyl-CoA hydratase / 3-hydroxybutyryl-CoA epimerase: Rhom172_1527.
  Oxaloacetate + Propanoyl-CoA <=> 2-Methylcitrate. 2-Methylcitrate + CoA <=> Propanoyl-CoA + Oxaloacetate + H2O (R00931, EC 2.3.3.5). Catalysed by 2-methylcitrate synthase: Rhom172_0098.
  2-Methylcitrate => (Z)-But-2-ene-1,2,3-tricarboxylate. 2-Methylcitrate <=> (Z)-But-2-ene-1,2,3-tricarboxylate + H2O (R04424, EC 4.2.1.79). Catalysed by 2-methylcitrate dehydratase: Rhom172_0042.
  (Z)-But-2-ene-1,2,3-tricarboxylate <=> (2S,3R)-3-Hydroxybutane-1,2,3-tricarboxylate. (2S,3R)-3-Hydroxybutane-1,2,3-tricarboxylate <=> (Z)-But-2-ene-1,2,3-tricarboxylate + H2O (R04425, EC 4.2.1.99). Catalysed by aconitate hydratase A / 2-methylisocitrate dehydratase: Rhom172_0782.
  (2S,3R)-3-Hydroxybutane-1,2,3-tricarboxylate <=> Succinate. (2S,3R)-3-Hydroxybutane-1,2,3-tricarboxylate <=> Pyruvate + Succinate (R00409, EC 4.1.3.30). Catalysed by isocitrate/methylisocitrate lyase: Rhom172_0626; methylisocitrate lyase: Rhom172_0099.
  Propanoyl-CoA <=> Propionyladenylate. Propionyladenylate + CoA <=> AMP + Propanoyl-CoA (R00926, EC 6.2.1.1). Catalysed by acetyl-CoA synthetase: Rhom172_1487, Rhom172_1557.
  Propionyladenylate <=> Propanoate. ATP + Propanoate <=> Diphosphate + Propionyladenylate (R01354, EC 6.2.1.1). Catalysed by acetyl-CoA synthetase: Rhom172_1487, Rhom172_1557.
  Propanoyl-CoA => 2-Oxobutanoate. 2 Oxidized ferredoxin + 2-Oxobutanoate + CoA <=> 2 Reduced ferredoxin + Propanoyl-CoA + CO2 + 2 H+ (R01199, EC 1.2.7.1). Catalysed by pyruvate ferredoxin oxidoreductase alpha subunit: Rhom172_2600; pyruvate ferredoxin oxidoreductase beta subunit: Rhom172_2601; pyruvate ferredoxin oxidoreductase gamma subunit: Rhom172_2599.
  Thiamin diphosphate + 2-Oxobutanoate => 2-(alpha-Hydroxypropyl)thiamine diphosphate. 2-Oxobutanoate + Thiamin diphosphate <=> 2-(alpha-Hydroxypropyl)thiamine diphosphate + CO2 (R10996, EC 1.2.4.4). Catalysed by 2-oxoisovalerate dehydrogenase E1 component: Rhom172_1243, Rhom172_1544, Rhom172_1875.
  2-(alpha-Hydroxypropyl)thiamine diphosphate + Enzyme N6-(lipoyl)lysine <=> Enzyme N6-(S-propyldihydrolipoyl)lysine + Thiamin diphosphate (R10997, EC 1.2.4.4). Catalysed by 2-oxoisovalerate dehydrogenase E1 component: Rhom172_1243, Rhom172_1544, Rhom172_1875.
  Enzyme N6-(dihydrolipoyl)lysine => Enzyme N6-(lipoyl)lysine. Enzyme N6-(dihydrolipoyl)lysine + NAD+ <=> Enzyme N6-(lipoyl)lysine + NADH + H+ (R07618, EC 1.8.1.4). Catalysed by dihydrolipoyl dehydrogenase: Rhom172_0892.
  Propenoyl-CoA => Propanoyl-CoA. Propanoyl-CoA + NADP+ <=> Propenoyl-CoA + NADPH + H+ (R00919, EC 1.3.1.-). Catalysed by acrylyl-CoA reductase (NADPH): Rhom172_1479.
  Acetyl-CoA => Malonyl-CoA. ATP + Acetyl-CoA + HCO3- <=> ADP + Orthophosphate + Malonyl-CoA (R00742, EC 6.4.1.2). Catalysed by acetyl-CoA carboxylase, biotin carboxylase subunit: Rhom172_2208; acetyl-CoA carboxylase carboxyl transferase subunit alpha: Rhom172_0202; acetyl-CoA carboxylase carboxyl transferase subunit beta: Rhom172_2258; acetyl-CoA carboxylase biotin carboxyl carrier protein: Rhom172_2209.
  Succinate <=> Succinyl-CoA. ATP + Succinate + CoA <=> ADP + Orthophosphate + Succinyl-CoA (R00405, EC 6.2.1.5). Catalysed by succinyl-CoA synthetase alpha subunit: Rhom172_2508; succinyl-CoA synthetase beta subunit: Rhom172_1092.
  2-Hydroxybutanoic acid <=> 2-Oxobutanoate. 2-Hydroxybutanoic acid + NAD+ <=> 2-Oxobutanoate + NADH + H+ (R01000, EC 1.1.1.27). Catalysed by L-lactate dehydrogenase: Rhom172_0130.
  Glycerone phosphate => Methylglyoxal. Glycerone phosphate <=> Methylglyoxal + Orthophosphate (R01016, EC 4.2.3.3). Catalysed by methylglyoxal synthase: Rhom172_2667.

This pathway is Propanoate metabolism - Rhodothermus marinus SG0.5JP17-172.
KEGG pathway rmg00640
Class: Metabolism > Carbohydrate metabolism

[Modules complete in this genome]
  Methylcitrate cycle (M00982)
